Phenylalanine metabolism in Clostridium cadaveris
Subsystem of 1529.18 (emmamglass/ProbioticsAndWomensHealth), a genome-scale metabolic model of Clostridium cadaveris. It holds 11 reactions and 26 genes.
The model file names no subsystems; reactions are grouped by the subsystem or pathway that their identifiers have in BiGG, VMH, KEGG or MetaCyc, so a group may be only a fragment of its pathway.
Identifiers like wvi:Weevi_0693 are KEGG genes, often of other species, which seem to stand in for this genome's matching genes.

1. 2-hydroxy-6-ketononotrienedioate hydrolase, EC 3.7.1.-, 3.7.1.14
   2-Hydroxy-6-ketononatrienedioate + H2O => Fumarate + Oxopent-4-enoate + H+  (cytosol)
   Genes: wvi:Weevi_0693

2. 2-Hydroxy-6-Oxonona-2,4-Diene-1,9-Dioate Succinylhydrolase, EC 3.7.1.-, 3.7.1.14
   2-Hydroxy-6-oxonona-2,4-diene-1,9-dioate + H2O => Succinate + H+ + Oxopent-4-enoate  (cytosol)
   Genes: wvi:Weevi_0693

3. Phenylalanine Transaminase, EC 2.6.1.1, 2.6.1.5, 2.6.1.57
   L-Glutamate + Phenylpyruvate <=> 2-Oxoglutarate + L-Phenylalanine  (cytosol)
   Genes: cld:CLSPO_c17940 or mdv:C5Q96_00430 or pfu:PF0522

4. Caffeoyl-CoA O-methyltransferase, EC 2.1.1.104
   Caffeoyl-CoA + S-Adenosyl-L-methionine <=> Feruloyl-CoA + S-Adenosyl-homocysteine + H+  (cytosol)
   Genes: bce:BC4378

5. 3-Hydroxyadipyl-Coa Dehydrogenase, EC 1.1.1.157, 1.1.1.35
   (3S)-3-Hydroxyadipyl-CoA + NAD <=> 3-Oxoadipyl-CoA + NADH + H+  (cytosol)
   Genes: cbk:CLL_A0377 or cbt:CLH_1365

6. 2-phenylacetamide amidohydrolase, EC 3.5.1.4
   2-Phenylacetamide + H2O + H+ <=> NH3 + PACT  (cytosol)
   Genes: lagg:B0E33_10030

7. Phenylacetate-Coa Ligase, EC 6.2.1.30
   PACT + ATP + CoA => Phenylacetyl-CoA + PPi + AMP + 2 H+  (cytosol)
   Genes: bmx:BMS_0638 or metz:METMT2_0103 or dba:Dbac_1405 or dwd:DSCW_47150 or dov:DSCO28_35770

8. Phenylacetyl-Coa:Oxygen Oxidoreductase (1,2-Epoxidizing), EC 1.14.13.149
   NADPH + O2 + H+ + Phenylacetyl-CoA => 2-(1,2-Epoxy-1,2-dihydrophenyl)acetyl-CoA + H2O + NADP  (cytosol)
   Genes: fli:Fleli_0455

9. N-Benzoylglycine amidohydrolase, EC 3.5.1.32
   Hippurate + H2O <=> Glycine + Benzoate  (cytosol)
   Genes: tci:A7K98_09140 or pfq:QQ39_00390 or labr:CHH27_11935 or ngl:RG1141_CH37520 or ngg:RG540_CH38170 or bph:Bphy_1825 or mesp:C1M53_17255 or avi:Avi_4372

10. Acetaldehyde Dehydrogenase (Acetylating), EC 1.2.1.10
   NAD + CoA + Acetaldehyde <=> NADH + Acetyl-CoA + H+  (cytosol)
   Genes: cbut:ATN24_00765 or cpf:CPF_0895 or blr:BRLA_c026770

11. Phenylpropanoate:NAD+ delta2-oxidoreductase, EC 1.3.1.31
   NADH + H+ + (E)-Cinnamate <=> Phenylpropanoate + NAD  (cytosol)
   Genes: cbf:CLI_2212